EMBL GEMs Neisseria sicca FDAARGOS 260, a genome-scale metabolic model of Neisseria sicca FDAARGOS 260: subsystems with one or two reactions
The model file names no subsystems; reactions are grouped by the subsystem or pathway that their identifiers have in BiGG, VMH, KEGG or MetaCyc, so a group may be only a fragment of its pathway.

- 4-Aminobutanal + H2O + NADP+ => 4-Aminobutanoate + 2 H+ + NADPH in the cytosol. 4-Aminobutyraldehyde:NAD+ oxidoreductase (EC 1.2.1.3), encoded by WP_070870911.1.
Subsystem: Urea cycle and metabolism of amino groups

- N-Acetyl-D-glucosamine 6-phosphate <=> N-Acetyl-D-glucosamine 1-phosphate in the cytosol. Phosphoacetylglucosamine mutase (EC 5.4.2.3), no gene assigned.
Subsystem: Aminosugars metabolism

- ATP + Deoxycytidine => ADP + DCMP + H+ in the cytosol. Deoxycytidine kinase (EC 2.7.1.145, 2.7.1.213, 2.7.1.74), no gene assigned.
- ATP + Deoxyinosine => ADP + DIMP in the cytosol. Deoxyinosine kinase, encoded by WP_003742664.1.
Subsystem: Nucleotides and nucleic acids

- DAMP + DATP <=> 2 DADP in the cytosol. Adenylate kinase (d form), no gene assigned.
- ATP + H+ + Sulfate => Adenosine 5'-phosphosulfate + Diphosphate in the cytosol. Sulfate adenylyltransferase (EC 2.7.7.4), encoded by WP_003757409.1 and WP_080613891.1.
Subsystem: Nucleotides

- 5-amino-1-(5-phospho-D-ribosyl)imidazole + ATP + CO2 + H2O => 5-amino-1-(5-phospho-D-ribosyl)imidazole-4-carboxylate + ADP + 2 H+ + Phosphate in the cytosol. Phosphoribosylaminoimidazole carboxylase  ATP dependent, encoded by WP_070442269.1 and WP_080614132.1.
Subsystem: Purine metabolism (De novo)

- NAD+ + Dihydrolipoamide => H+ + NADH + Lipoamide in the cytosol. Pyruvate dehydrogenase (dihydrolipoamide dehydrogenase) reversible (EC 1.8.1.4), encoded by WP_060974629.1 or WP_080614359.1.
- 2-Oxoglutarate + H+ + Lipoamide <=> CO2 + S Succinyldihydrolipoamide in the cytosol. Oxoglutarate dehydrogenase (lipoamide) (EC 1.2.4.2), encoded by WP_003766559.1.
Subsystem: TCA cycle

- CoA + 4 H+ + O-Succinylbenzoyl-CoA <=> Succinyl-CoA + Benzoyl-CoA in the cytosol. Benzoylsuccinyl-CoA thiolase, no gene assigned.
- 4 H+ + Succinyl-CoA + Benzoate <=> Succinate + Benzoyl-CoA in the cytosol. Succinyl:benzoate CoA transferase, encoded by WP_080614422.1.
Subsystem: Aromatic Compound degradation

- NAD+ + R R 2 3 Butanediol <=> H+ + NADH + R Acetoin in the cytosol. R R  butanediol dehydrogenase (EC 1.1.1.4), encoded by WP_003776525.1.
- CO2 + H2O <=> H+ + Bicarbonate in the cytosol. HCO3 equilibration reaction (EC 4.2.1.1), encoded by J7445_RS10270 [WP_019270002_1] or WP_080614413.1 or WP_080614414.1 (can also be spontaneous).
Subsystem: Butanoate metabolism

- CTP + H+ + H2O => Ammonium + UTP in the cytosol. DCTP deaminase (EC 3.5.4.13), encoded by dcd [WP_003741335_1].
- H2O + UTP => H+ + Phosphate + UDP in the cytosol. Nucleoside-triphosphatase (UTP) (EC 3.6.1.5), encoded by WP_080613914.1.
Subsystem: Pyrimidine metabolism

- ATP + Deoxyguanosine => ADP + DGMP + H+ in the cytosol. Deoxyguanosine kinase (EC 2.7.1.113, 2.7.1.145, 2.7.1.74), encoded by WP_003742664.1.
- Guanosine + H2O => Guanine + D-Ribose in the cytosol. Gnnuc (EC 3.2.2.8), encoded by WP_080614302.1.
Subsystem: Purine metabolism

- GTP + 3 H2O => Formate + 2 H+ + Diphosphate + 2 5 Diamino 6 hydroxy 4 5 phosphoribosylamino pyrimidine in the cytosol. GTP cyclohydrolase II, encoded by WP_060975258.1 or WP_080613923.1.
- H+ + H2O + 2 5 Diamino 6 hydroxy 4 5 phosphoribosylamino pyrimidine => 5-Amino-6-(5'-phosphoribosylamino)uracil + Ammonium in the cytosol. Diaminohydroxyphosphoribosylaminopyrimidine deaminase, encoded by WP_070442055.1.
Subsystem: Riboflavin metabolism

- ATP + CoA + Tetradecanoate (n-C14:0) => AMP + Diphosphate + Tetradecanoyl-CoA (n-C14:0CoA) in the cytosol. Fatty acid  CoA ligase  tetradecanoate, encoded by WP_080614331.1.
Subsystem: Fatty Acid Degradation

- 2 Fe3+ [extracellular space] + Ubiquinol [cytosol] => 2 Fe2+ [extracellular space] + 2 H+ [extracellular space] + Ubiquinone [cytosol]. Quinon:iron(III) oxidoreductase, no gene assigned.
- 3 H+ [cytosol] + NADH [cytosol] + Ubiquinone [cytosol] => NAD+ [cytosol] + 2 H+ [extracellular space] + Ubiquinol [cytosol]. NADH dehydrogenase, encoded by WP_080613519.1.
Subsystem: Energy Metabolism

- H2O + Tryptophanyl-beta-D-glucuronide => D-Glucuronate + H+ + L-Tryptophan in the cytosol. Beta-glucuronidase (tryptophanyl), no gene assigned.
- L-Tryptophan + UDP-D-glucuronate <=> UDP + Tryptophanyl-beta-D-glucuronide in the cytosol. Glucuronosyltransferase (tryptophanyl), no gene assigned.
Subsystem: Galactose metabolism

- D-Glyceraldehyde + H2O + NAD+ => (R)-Glycerate + 2 H+ + NADH in the cytosol. D-Glyceraldehyde dehydrogenase (EC 1.2.1.3), encoded by WP_070870911.1.
Subsystem: Glycerolipid metabolism

- ATP + (R)-Glycerate => 3-Phospho-D-glycerate + ADP + H+ in the cytosol. Glycerate kinase (EC 2.7.1.31), no gene assigned.
- Glyoxylate + H+ + NADH => Glycolate + NAD+ in the cytosol. Glycolate dehydrogenase (NAD) (EC 1.1.1.79), encoded by WP_080614454.1.
Subsystem: Glyoxylate Metabolism

- Reduced glutathione + H2O => Cys-Gly + L-Glutamate in the cytosol. Glutathione hydralase (periplasmic) (EC 3.4.19, 3.4.19.13), no gene assigned.
Subsystem: Glutathione metabolism

- CoA + NAD+ + Propanal <=> H+ + NADH + Propanoyl-CoA in the cytosol. Methylmalonate-semialdehyde dehydrogenase (propanol) (EC 1.2.1.87), no gene assigned.
Subsystem: 1 2 Propanediol Catabolism

- Maltose + Phosphate => D-Glucose + Beta D Glucose 1 phosphate in the cytosol. Maltose phosphorylase (EC 2.4.1.8), encoded by WP_080613359.1.
Subsystem: Starch and sucrose metabolism

- H+ + Ammonia <=> Ammonium in the cytosol. Ammomnium proton dissociation, spontaneous (no gene).
Subsystem: Other

- ATP + H2O => ADP + H+ + Phosphate in the cytosol. Nucleoside-triphosphatase (ATP) (EC 3.6.4.9), encoded by WP_049225349.1 or WP_080613531.1 or WP_080614002.1.
- ATP + H2O => ADP + H+ + Phosphate in the cytosol. ATP maintenance requirement (EC 3.6.1.15, 3.6.1.3, 3.6.1.5), spontaneous (no gene).
Subsystem: Biomass and maintenance functions

- N2-Acetyl-L-ornithine + L-Glutamate <=> N-Acetyl-L-glutamate + Ornithine in the cytosol. Ornithine transacetylase (EC 2.3.1.35), encoded by WP_060975480.1.
Subsystem: Amino Acid Metabolism

- H+ + Oxalate => CO2 + Formate in the cytosol. Oxalate decarboxylase (EC 4.1.1.2), encoded by WP_080613976.1.
Subsystem: Photorespiration/Glyoxylate Degredation

- Phenylacetic acid [extracellular space] <=> Phenylacetic acid [periplasm]. Phenylacetic acid transport via outer membrane porin, no gene assigned.
Subsystem: Aromatic Acid Breakdown

- H+ + Pyruvate + Lipoamide => CO2 + S-Acetyldihydrolipoamide in the cytosol. Pyruvate dehydrogenase (lipoamide) (EC 1.2.4.1), encoded by WP_009311779.1.
- CoA + S-Acetyldihydrolipoamide <=> Acetyl-CoA + Dihydrolipoamide in the cytosol. Pyruvate dehydrogenase (dihydrolipoamide) reversible (EC 2.3.1.12), encoded by WP_070442127.1.
Subsystem: Gluconeogenesis

- Beta D glucose 6 phosphate <=> Beta D Glucose 1 phosphate in the cytosol. B phosphoglucomutase (EC 5.4.2.6), encoded by WP_080613358.1.
Subsystem: Carbohydrates and related molecules

- ATP + Diphosphate => ADP + Inorganic triphosphate in the cytosol. Polyphosphate kinase, encoded by WP_003766403.1 or WP_080613361.1.
- ATP + Phosphate => ADP + Diphosphate in the cytosol. Polyphosphate kinase, encoded by WP_003766403.1.
Subsystem: Respiration

- O2 + Pyridoxine => Hydrogen peroxide + Pyridoxal in the cytosol. Pyridoxine oxidase (EC 1.4.3.5), encoded by WP_003757518.1 or WP_080614259.1.
Subsystem: Vitamin B6 metabolism

- 2 Hydrogen peroxide + Pyridoxamine => 2 H2O + Ammonium + 0.5 O2 + Pyridoxal in the cytosol. Pyridoxal oxidase (EC 1.4.3.5), encoded by WP_003757518.1.
Subsystem: Pyridoxine Metabolism

- H+ [extracellular space] + D-Sorbitol [extracellular space] => H+ [cytosol] + D-Sorbitol [cytosol]. D sorbitol transport in via proton symport, no gene assigned.
Subsystem: Secondary transporters

- L-Serine => H+ + Pyruvate + Ammonia in the cytosol. SER AL (EC 4.3.1.19), encoded by WP_080614110.1.
Subsystem: Glycine, serine and threonine metabolism

- O-Succinyl-L-homoserine + Methanethiol => H+ + L-Methionine + Succinate in the cytosol. O succinylhomoserine lyase  methanethiol (EC 4.2.99.9), no gene assigned.
- L-Cysteine + H2O => H+ + Hydrogen sulfide + Ammonium + Pyruvate in the cytosol. Tryptophanase  L cysteine (EC 4.4.1.1, 4.4.1.28, 4.4.1.8), encoded by WP_070442615.1.
Subsystem: Amino acids and related molecules

- H+ + NADPH + Succinyl-CoA <=> CoA + NADP+ + Succinic semialdehyde in the cytosol. Succinyl-coA reductase (NADPH) (EC 1.2.1.76), encoded by WP_080614433.1.
Subsystem: Oxidoreduction of electron transfer metabolites

- Succinate [cytosol] + Fumarate [extracellular space] <=> Fumarate [cytosol] + Succinate [extracellular space]. Succinate:fumarate antiporter, encoded by WP_080614523.1.
Subsystem: FUM transport

- DTDP-L-rhamnose + NADP+ <=> DTDP-4-dehydro-6-deoxy-L-mannose + H+ + NADPH in the cytosol. DTDP-4-dehydrorhamnose reductase (EC 1.1.1.133), encoded by WP_039404659.1.
Subsystem: Lipopolysaccharide biosynthesis

- Hydrogen peroxide + Reduced thioredoxin => 2 H2O + Oxidized thioredoxin in the cytosol. Hydrogen peroxide reductase (thioredoxin) (EC 1.11.1.16), encoded by J7445_RS02500 [WP_003742666_1] and WP_009312060.1.
Subsystem: Cofactor and Prosthetic Group Metabolism

- 2-Oxoglutarate + L-Tryptophan <=> L-Glutamate + Indolepyruvate in the cytosol. Tryptophan transaminase (EC 2.6.1.27), encoded by WP_080613802.1.
Subsystem: Tryptophan metabolism